One subsystem of blankName (saracardoso/Metabolic_Models), a genome-scale metabolic model of Homo sapiens: 455 reactions and 65 genes (part 2 of 3).

162. Fatty Acid Beta Oxidation (C16->C16Oh), Mitochondrial
   FAD + H2O + palmitoyl-CoA -> FADH2 + 3-Hydroxyhexadecanoyl Coenzyme A  (mitochondria)
   Genes: ACADVL and HADHA
   Evidence: PMID 9510849, 10657369

163. Transport of 3-Hydroxyhexadecanoylcoa from Mitochondria into the Cytosol
   3-Hydroxyhexadecanoyl Coenzyme A [mitochondria] <-> 3-Hydroxyhexadecanoyl Coenzyme A [cytosol]
   Genes: DBI
   Evidence: PMID 20511713, 11859412, 16908521, 8001684

164. Fatty Acid Beta Oxidation (C18->C18Oh), Mitochondrial
   FAD + H2O + stearoyl-CoA -> FADH2 + (S)-3-Hydroxyoctadecanoyl Coenzyme A  (mitochondria)
   Genes: ACADVL and HADHA
   Evidence: PMID 11751554

165. Transport of (S)-3-Hydroxyoctadecanoyl Coenzyme A from Mitochondria into the Cytosol
   (S)-3-Hydroxyoctadecanoyl Coenzyme A [mitochondria] <-> (S)-3-Hydroxyoctadecanoyl Coenzyme A [cytosol]
   Genes: DBI
   Evidence: PMID 20511713, 11859412, 16908521, 8001684

166. Beta Oxidation of Fatty Acid, EC 4.2.1.74
   CoA + dihomo-gamma-linolenoyl-CoA + FAD + H2O + NAD+ -> acetyl-CoA + FADH2 + gamma-linolenoyl-CoA + H+ + NADH  (mitochondria)
   Genes: ACADM or ACADS

167. Beta Oxidation of Fatty Acid, EC 4.2.1.74
   5 CoA + gamma-linolenoyl-CoA + 5 H2O + 5 NAD+ + 2 O2 -> 5 acetyl-CoA + 5 H+ + 2 H2O2 + 5 NADH + octanoyl-CoA  (mitochondria)
   Genes: ACADM or ACADS

168. Fatty Acid Beta Oxidation (C18:3->C16:3), Mitochondrial
   CoA + FAD + gamma-linolenoyl-CoA + H2O + NAD+ -> acetyl-CoA + FADH2 + H+ + NADH + 4,7,10-Hexadecatrienoyl Coenzyme A  (mitochondria)
   Genes: ACADVL and HADHA and HADHB
   Evidence: PMID 20195903, 20490924, 17143551

169. Fatty Acid Beta Oxidation (C16:3->C16:4), Mitochondrial
   FAD + 4,7,10-Hexadecatrienoyl Coenzyme A -> FADH2 + 2,4,7,10-Hexadecatetraenoyl Coenzyme A  (mitochondria)
   Genes: ACADVL
   Evidence: PMID 17374501

170. Fatty Acid Beta Oxidation (C16:4->C16:3), Mitochondrial
   H+ + NADPH + 2,4,7,10-Hexadecatetraenoyl Coenzyme A -> NADP+ + 3,7,10-Hexadecatrienoyl Coenzyme A  (mitochondria)
   Genes: DECR1
   Evidence: PMID 7818482

171. Isomerization (C16:3), Mitochondrial
   3,7,10-Hexadecatrienoyl Coenzyme A -> 2,7,10-Hexadecatrienoyl Coenzyme A  (mitochondria)
   Genes: ECI1
   Evidence: PMID 15351645

172. Fatty Acid Beta Oxidation (C16:3->C14:2), Mitochondrial
   CoA + H2O + NAD+ + 2,7,10-Hexadecatrienoyl Coenzyme A -> acetyl-CoA + H+ + NADH + 5,8-Tetradecadienoyl Coenzyme A  (mitochondria)
   Genes: HADHA and HADHB
   Evidence: PMID 20195903, 20490924, 17143551

173. Fatty Acid Beta Oxidation (C14:2->C12:2), Mitochondrial
   CoA + FAD + H2O + NAD+ + 5,8-Tetradecadienoyl Coenzyme A -> acetyl-CoA + FADH2 + H+ + NADH + 3,6-Dodecadienoyl Coenzyme A  (mitochondria)
   Genes: ACADVL and HADHA and HADHB
   Evidence: PMID 20195903, 20490924, 17143551

174. Isomerization (C12:2), Mitochondrial
   3,6-Dodecadienoyl Coenzyme A -> 2,6-Dodecadienoyl Coenzyme A  (mitochondria)
   Genes: ECI1
   Evidence: PMID 15351645

175. Fatty Acid Beta Oxidation (C12:2->C10:1), Mitochondrial
   CoA + H2O + NAD+ + 2,6-Dodecadienoyl Coenzyme A -> 4-cis-decenoyl-CoA + acetyl-CoA + H+ + NADH  (mitochondria)
   Genes: ECHS1 and HADH and ACAA2
   Evidence: PMID 20195903, 20490924, 17143551

176. Acyl Coenzyme A Oxidase, EC 1.3.3.6
   4-cis-decenoyl-CoA + O2 -> 2-trans-4-cis-decadienoyl-CoA + H2O2  (mitochondria)
   Genes: ACOX1
   Evidence: PMID 11356164, 7775433 Closed in the default model.

177. Reduction (C10:2->C10:1), Mitochondrial
   2-trans-4-cis-decadienoyl-CoA + H+ + NADPH -> NADP+ + trans-3-decenoyl-CoA  (mitochondria)
   Genes: DECR1
   Evidence: PMID 7818482

178. Beta Oxidation Fatty Acid, EC 4.2.1.74
   (8Z,11Z,14Z,17Z)-eicosatetraenoyl-CoA + CoA + FAD + H2O + NAD+ -> (6Z,9Z,12Z,15Z)-octadecatetraenoyl-CoA + acetyl-CoA + FADH2 + H+ + NADH  (mitochondria)
   Genes: ACADM or ACADS

179. Beta Oxidation of Fatty Acid, EC 4.2.1.74
   (6Z,9Z,12Z,15Z)-octadecatetraenoyl-CoA + 5 CoA + FAD + 5 H2O + 5 NAD+ -> 5 acetyl-CoA + FADH2 + 5 H+ + 5 NADH + octanoyl-CoA  (mitochondria)
   Genes: ACADM or ACADS

180. Fatty Acid Beta Oxidation (C18:4->C16:4), Mitochondrial
   (6Z,9Z,12Z,15Z)-octadecatetraenoyl-CoA + CoA + FAD + H2O + NAD+ -> acetyl-CoA + FADH2 + H+ + NADH + 4,7,10,13-Hexadecatetraenoyl Coenzyme A  (mitochondria)
   Genes: ACADVL and HADHA and HADHB
   Evidence: PMID 20195903, 20490924, 17143551

181. Fatty Acid Beta Oxidation (C16:4->C16:5), Mitochondrial
   FAD + 4,7,10,13-Hexadecatetraenoyl Coenzyme A -> FADH2 + 2,4,7,10,13-Hexadecapentaenoyl Coenzyme A  (mitochondria)
   Genes: ACADVL
   Evidence: PMID 17374501

182. Fatty Acid Beta Oxidation (C16:5->C16:4), Mitochondrial
   H+ + NADPH + 2,4,7,10,13-Hexadecapentaenoyl Coenzyme A -> NADP+ + 3,7,10,13-Hexadecatetraenoyl Coenzyme A  (mitochondria)
   Genes: DECR1
   Evidence: PMID 7818482

183. Isomerization (C16:4), Mitochondrial
   3,7,10,13-Hexadecatetraenoyl Coenzyme A -> 2,7,10,13-Hexadecatetraenoyl Coenzyme A  (mitochondria)
   Genes: ECI1
   Evidence: PMID 15351645

184. Fatty Acid Beta Oxidation (C16:4->C14:3), Mitochondrial
   CoA + H2O + NAD+ + 2,7,10,13-Hexadecatetraenoyl Coenzyme A -> acetyl-CoA + H+ + NADH + 5,8,11-Tetradecatrienoyl Coenzyme A  (mitochondria)
   Genes: HADHA and HADHB
   Evidence: PMID 20195903, 20490924, 17143551

185. Beta Oxidation of Long Chain Fatty Acid, EC 4.2.1.74
   (7Z,10Z,13Z,16Z)-docosatetraenoyl-CoA + CoA + FAD + H2O + NAD+ -> acetyl-CoA + arachidonyl-CoA + FADH2 + H+ + NADH  (mitochondria)
   Genes: ACADM or ACADS

186. Beta Oxidation of Long Chain Fatty Acid, EC 1.3.99.3
   arachidonyl-CoA + 9 CoA + 5 FAD + 9 H2O + 9 NAD+ -> 10 acetyl-CoA + 5 FADH2 + 9 H+ + 9 NADH  (mitochondria)
   Genes: ACADM or ACADS
   Evidence: PMID 2565344, 3035565

187. Beta Oxidation of Long Chain Fatty Acid, EC 4.2.1.74
   (4Z,7Z,10Z,13Z,16Z)-docosapentaenoyl-CoA + CoA + H2O + NAD+ + O2 -> (5Z,8Z,11Z,14Z,17Z)-eicosapentaenoyl-CoA + acetyl-CoA + H+ + H2O2 + NADH  (mitochondria)
   Genes: ACADM or ACADS

188. Beta Oxidation of Fatty Acid, EC 4.2.1.74
   (5Z,8Z,11Z,14Z,17Z)-eicosapentaenoyl-CoA + CoA + H2O + NAD+ -> (6Z,9Z,12Z,15Z)-octadecatetraenoyl-CoA + acetyl-CoA + H+ + NADH  (mitochondria)
   Genes: ACADM or ACADS

189. Beta Oxidation of Long Chain Fatty Acid, EC 4.2.1.74
   (4Z,7Z,10Z,13Z,16Z,19Z)-docosahexaenoyl-CoA + CoA + H2O + NAD+ -> (5Z,8Z,11Z,14Z,17Z)-eicosapentaenoyl-CoA + acetyl-CoA + H+ + NADH  (mitochondria)
   Genes: ACADM or ACADS
   Evidence: PMID 2565344, 3035565

190. Beta Oxidation of Long Chain Fatty Acid, EC 4.2.1.74
   (15Z)-tetracosenoyl-CoA + 3 CoA + 3 H2O + 3 NAD+ + 3 O2 -> 3 acetyl-CoA + 3 H+ + 3 H2O2 + 3 NADH + oleoyl-CoA  (peroxisome)
   Genes: (ACAA1 and HSD17B4 and ACOX1) or (ACAA1 and EHHADH and ACOX1)

191. Acetyl Coenzyme A C-Acyltransferase, EC 2.3.1.16
   3-oxo-all-cis-6,9,12,15,18-tetracosapentaenoyl-CoA + CoA + 2 H+ <-> acetyl-CoA + (7Z,10Z,13Z,16Z)-docosatetraenoyl-CoA  (peroxisome)
   Genes: ACAA1
   Evidence: PMID 11734209

192. Beta Oxidation of Long Chain Fatty Acid, EC 4.2.1.74
   CoA + H2O + NAD+ + O2 + (7Z,10Z,13Z,16Z)-docosatetraenoyl-CoA -> acetyl-CoA + arachidonyl-CoA + H+ + H2O2 + NADH  (peroxisome)
   Genes: (ACAA1 and HSD17B4 and ACOX1) or (ACAA1 and EHHADH and ACOX1)

193. Palmitoyl Coenzyme A:L-Carnitine O-Palmitoyltransferase, EC 2.3.1.21
   arachidonyl-CoA + L-carnitine -> CoA + arachidonyl-carnitine  (peroxisome)
   Genes: CPT1A and CPT2
   Evidence: PMID 1735445, 1988962, 2355017, 6361812, 7892212

194. Beta Oxidation of Long Chain Fatty Acid, EC 4.2.1.74
   (9Z,12Z,15Z,18Z)-tetracosatetraenoyl-CoA + CoA + H2O + NAD+ + O2 -> acetyl-CoA + H+ + H2O2 + NADH + (7Z,10Z,13Z,16Z)-docosatetraenoyl-CoA  (peroxisome)
   Genes: (ACAA1 and HSD17B4 and ACOX1) or (ACAA1 and EHHADH and ACOX1)

195. Beta Oxidation of Long Chain Fatty Acid, EC 4.2.1.74
   (9Z,12Z,15Z,18Z,21Z)-tetracosapentaenoyl-CoA + CoA + H2O + NAD+ + O2 -> acetyl-CoA + H+ + H2O2 + NADH + (7Z,10Z,13Z,16Z,19Z)-docosapentaenoyl-CoA  (peroxisome)
   Genes: (ACAA1 and HSD17B4 and ACOX1) or (ACAA1 and EHHADH and ACOX1)

196. Beta Oxidation of Long Chain Fatty Acid, EC 4.2.1.74
   (6Z,9Z,12Z,15Z,18Z)-tetracosapentaenoyl-CoA + CoA + H2O + NAD+ + O2 -> (4Z,7Z,10Z,13Z,16Z)-docosapentaenoyl-CoA + acetyl-CoA + H+ + H2O2 + NADH  (peroxisome)
   Genes: (ACAA1 and HSD17B4 and ACOX1) or (ACAA1 and EHHADH and ACOX1)

197. Beta Oxidation of Long Chain Fatty Acid, EC 4.2.1.74
   (4Z,7Z,10Z,13Z,16Z)-docosapentaenoyl-CoA + CoA + H2O + NAD+ + O2 -> acetyl-CoA + H+ + H2O2 + NADH + (5Z,8Z,11Z,14Z,17Z)-eicosapentaenoyl-CoA  (peroxisome)
   Genes: (ACAA1 and HSD17B4 and ACOX1) or (ACAA1 and EHHADH and ACOX1)

198. Beta Oxidation of Long Chain Fatty Acid, EC 4.2.1.74
   CoA + H2O + NAD+ + (5Z,8Z,11Z,14Z,17Z)-eicosapentaenoyl-CoA -> acetyl-CoA + H+ + NADH + (6Z,9Z,12Z,15Z)-octadecatetraenoyl-CoA  (peroxisome)
   Genes: (ACAA1 and EHHADH and ACOX1) or (ACAA1 and HSD17B4 and ACOX1)

199. Beta Oxidation of Long Chain Fatty Acid, EC 4.2.1.74
   5 CoA + 5 H2O + 5 NAD+ + O2 + (6Z,9Z,12Z,15Z)-octadecatetraenoyl-CoA -> 5 acetyl-CoA + 5 H+ + H2O2 + 5 NADH + octanoyl-CoA  (peroxisome)
   Genes: (ACAA1 and HSD17B4 and ACOX1) or (ACAA1 and EHHADH and ACOX1)

200. Fatty Acid Beta Oxidation (C8->C6), Peroxisomal
   CoA + H2O + NAD+ + O2 + octanoyl-CoA -> acetyl-CoA + H+ + H2O2 + hexanoyl-CoA + NADH  (peroxisome)
   Genes: ACAA1 and EHHADH and HSD17B4 and ACOX1
   Evidence: PMID 11411544

201. Fatty Acid Beta Oxidation (C6->C4), Peroxisomal
   CoA + H2O + hexanoyl-CoA + NAD+ + O2 -> acetyl-CoA + butyryl-CoA + H+ + H2O2 + NADH  (peroxisome)
   Genes: ACAA1 and EHHADH and HSD17B4 and ACOX1
   Evidence: PMID 11356164

202. Acylcoa Hydrolase, Peroxisome
   H2O + hexanoyl-CoA -> CoA + H+ + Hexanoate (N-C6:0)  (peroxisome) Closed in the default model.

203. Fatty Acid Beta Oxidation (C18:4->C16:4), Peroxisomal
   CoA + H2O + NAD+ + O2 + (6Z,9Z,12Z,15Z)-octadecatetraenoyl-CoA -> acetyl-CoA + H+ + H2O2 + NADH + 4,7,10,13-Hexadecatetraenoyl Coenzyme A  (peroxisome)
   Genes: ACAA1 and EHHADH and HSD17B4 and ACOX1
   Evidence: PMID 20558530

204. Fatty Acid Beta Oxidation (C16:4->C16:5), Peroxisomal
   O2 + 4,7,10,13-Hexadecatetraenoyl Coenzyme A -> H2O2 + 2,4,7,10,13-Hexadecapentaenoyl Coenzyme A  (peroxisome)
   Genes: ACOX1
   Evidence: PMID 18536048, 17458872

205. Fatty Acid Beta Oxidation (C16:5->C16:4), Peroxisomal
   H+ + NADPH + 2,4,7,10,13-Hexadecapentaenoyl Coenzyme A -> NADP+ + 3,7,10,13-Hexadecatetraenoyl Coenzyme A  (peroxisome)
   Genes: DECR2
   Evidence: PMID 11514237

206. Isomerization (C16:4), Peroxisomal
   3,7,10,13-Hexadecatetraenoyl Coenzyme A -> 2,7,10,13-Hexadecatetraenoyl Coenzyme A  (peroxisome)
   Genes: EHHADH or ECI2
   Evidence: PMID 1495956, 2303409, 10419495, 3582650

207. Fatty Acid Beta Oxidation (C16:4->C14:3), Peroxisomal
   CoA + H2O + NAD+ + 2,7,10,13-Hexadecatetraenoyl Coenzyme A -> acetyl-CoA + H+ + NADH + 5,8,11-Tetradecatrienoyl Coenzyme A  (peroxisome)
   Genes: ACAA1 and EHHADH and HSD17B4
   Evidence: PMID 7876265, 20558530

208. Fatty Acid Beta Oxidation (C14:3->C12:3), Peroxisomal
   CoA + H2O + NAD+ + O2 + 5,8,11-Tetradecatrienoyl Coenzyme A -> acetyl-CoA + H+ + H2O2 + NADH + 3,6,9-Dodecatrienoyl Coenzyme A  (peroxisome)
   Genes: ACAA1 and EHHADH and HSD17B4 and ACOX1
   Evidence: PMID 20558530

209. Isomerization (C12:3), Peroxisomal
   3,6,9-Dodecatrienoyl Coenzyme A -> 2,6,9-Dodecatrienoyl Coenzyme A  (peroxisome)
   Genes: EHHADH or ECI2
   Evidence: PMID 1495956, 2303409, 10419495, 3582650

210. Fatty Acid Beta Oxidation (C12:3->C10:2), Peroxisomal
   CoA + H2O + NAD+ + 2,6,9-Dodecatrienoyl Coenzyme A -> acetyl-CoA + H+ + NADH + 4,7-Decadienoyl Coenzyme A  (peroxisome)
   Genes: ACAA1 and EHHADH and HSD17B4
   Evidence: PMID 20558530, 20064629

211. Fatty Acid Beta Oxidation (C10:2->C10:3), Peroxisomal
   O2 + 4,7-Decadienoyl Coenzyme A -> H2O2 + 2,4,7-Decatrienoyl Coenzyme A  (peroxisome)
   Genes: ACOX1
   Evidence: PMID 18536048, 17458872

212. Fatty Acid Beta Oxidation (C10:3->C10:2), Peroxisomal
   H+ + NADPH + 2,4,7-Decatrienoyl Coenzyme A -> NADP+ + 3,7-Decadienoyl Coenzyme A  (peroxisome)
   Genes: DECR2
   Evidence: PMID 11514237

213. Isomerization (C10:2), Peroxisomal
   3,7-Decadienoyl Coenzyme A -> 2,7-Decadienoyl Coenzyme A  (peroxisome)
   Genes: EHHADH or ECI2
   Evidence: PMID 1495956, 2303409, 10419495, 3582650

214. Fatty Acid Beta Oxidation (C10:2->C8:1), Peroxisomal
   CoA + H2O + NAD+ + 2,7-Decadienoyl Coenzyme A -> acetyl-CoA + H+ + NADH + 5-Octenoyl Coenzyme A  (peroxisome)
   Genes: ACAA1 and EHHADH and HSD17B4
   Evidence: PMID 20558530

215. Fatty Acid Beta Oxidation (C8:1->C6:1), Peroxisomal
   CoA + H2O + NAD+ + O2 + 5-Octenoyl Coenzyme A -> acetyl-CoA + H+ + H2O2 + NADH + 3-Hexenoyl Coenzyme A  (peroxisome)
   Genes: ACAA1 and EHHADH and HSD17B4 and ACOX1
   Evidence: PMID 20558530

216. Isomerization (C6:1), Peroxisomal
   3-Hexenoyl Coenzyme A -> (2E)-hexenoyl-CoA  (peroxisome)
   Genes: EHHADH or ECI2
   Evidence: PMID 1495956, 2303409, 10419495, 3582650

217. Fatty Acid Beta Oxidation (C6:1->C4:0), Peroxisomal
   (2E)-hexenoyl-CoA + CoA + H2O + NAD+ -> acetyl-CoA + butyryl-CoA + H+ + NADH  (peroxisome)
   Genes: ACAA1 and EHHADH and HSD17B4
   Evidence: PMID 20064629

218. Fatty Acid Beta Oxidation (C22:5->C22:6), Peroxisomal
   (4Z,7Z,10Z,13Z,16Z)-docosapentaenoyl-CoA + O2 -> H2O2 + 2,4,7,10,13,16-Docosahexenoyl Coenzyme A  (peroxisome)
   Genes: ACOX1
   Evidence: PMID 18536048, 17458872

219. Fatty Acid Beta Oxidation (C22:6->C22:5), Peroxisomal
   H+ + NADPH + 2,4,7,10,13,16-Docosahexenoyl Coenzyme A -> NADP+ + 3,7,10,13,16-Docosapentenoyl Coenzyme A  (peroxisome)
   Genes: DECR2
   Evidence: PMID 11514237

220. Isomerization (C22:5), Peroxisomal
   3,7,10,13,16-Docosapentenoyl Coenzyme A -> 2,7,10,13,16-Docosapentenoyl Coenzyme A  (peroxisome)
   Genes: EHHADH or ECI2
   Evidence: PMID 1495956, 2303409, 10419495, 3582650

221. Fatty Acid Beta Oxidation (C22:5->C20:4), Peroxisomal
   CoA + H2O + NAD+ + 2,7,10,13,16-Docosapentenoyl Coenzyme A -> acetyl-CoA + H+ + NADH + 5,8,11,14-Eicosatetraenoyl Coenzyme A  (peroxisome)
   Genes: ACAA1 and EHHADH and HSD17B4
   Evidence: PMID 20064629

222. Fatty Acid Beta Oxidation (C20:4->C20:5), Peroxisomal
   O2 + 5,8,11,14-Eicosatetraenoyl Coenzyme A -> H2O2 + 2,5,8,11,14-Eicosapentaenoyl Coenzyme A  (peroxisome)
   Genes: ACOX1
   Evidence: PMID 18536048, 17458872

223. Fatty Acid Beta Oxidation (C20:5->C18:4), Peroxisomal
   CoA + H2O + NAD+ + 2,5,8,11,14-Eicosapentaenoyl Coenzyme A -> acetyl-CoA + H+ + NADH + 3,6,9,12-Octadecatetraenoyl Coenzyme A  (peroxisome)
   Genes: ACAA1 and EHHADH and HSD17B4
   Evidence: PMID 20064629

224. Isomerization (C18:4), Peroxisomal
   3,6,9,12-Octadecatetraenoyl Coenzyme A -> 2,6,9,12-Octadecatetraenoyl Coenzyme A  (peroxisome)
   Genes: EHHADH or ECI2
   Evidence: PMID 1495956, 2303409, 10419495, 3582650

225. Fatty Acid Beta Oxidation (C18:4->C16:3), Peroxisomal
   CoA + H2O + NAD+ + 2,6,9,12-Octadecatetraenoyl Coenzyme A -> acetyl-CoA + H+ + NADH + 4,7,10-Hexadecatrienoyl Coenzyme A  (peroxisome)
   Genes: ACAA1 and EHHADH and HSD17B4
   Evidence: PMID 20064629

226. Fatty Acid Beta Oxidation (C16:3->C16:4), Peroxisomal
   O2 + 4,7,10-Hexadecatrienoyl Coenzyme A -> H2O2 + 2,4,7,10-Hexadecatetraenoyl Coenzyme A  (peroxisome)
   Genes: ACOX1
   Evidence: PMID 18536048, 17458872

227. Fatty Acid Beta Oxidation (C16:4->C16:3), Peroxisomal
   H+ + NADPH + 2,4,7,10-Hexadecatetraenoyl Coenzyme A -> NADP+ + 3,7,10-Hexadecatrienoyl Coenzyme A  (peroxisome)
   Genes: DECR2
   Evidence: PMID 11514237

228. Isomerization (C16:3), Peroxisomal
   3,7,10-Hexadecatrienoyl Coenzyme A -> 2,7,10-Hexadecatrienoyl Coenzyme A  (peroxisome)
   Genes: EHHADH or ECI2
   Evidence: PMID 1495956, 2303409, 10419495, 3582650

229. Fatty Acid Beta Oxidation (C16:3->C14:2), Peroxisomal
   CoA + H2O + NAD+ + 2,7,10-Hexadecatrienoyl Coenzyme A -> acetyl-CoA + H+ + NADH + 5,8-Tetradecadienoyl Coenzyme A  (peroxisome)
   Genes: ACAA1 and EHHADH and HSD17B4
   Evidence: PMID 20558530

230. Fatty Acid Beta Oxidation (C14:2->C12:2), Peroxisomal
   CoA + H2O + NAD+ + O2 + 5,8-Tetradecadienoyl Coenzyme A -> acetyl-CoA + H+ + H2O2 + NADH + 3,6-Dodecadienoyl Coenzyme A  (peroxisome)
   Genes: ACAA1 and EHHADH and HSD17B4 and ACOX1
   Evidence: PMID 20558530

231. Isomerization (C12:2), Peroxisomal
   3,6-Dodecadienoyl Coenzyme A -> 2,6-Dodecadienoyl Coenzyme A  (peroxisome)
   Genes: EHHADH or ECI2
   Evidence: PMID 1495956, 2303409, 10419495, 3582650

232. Fatty Acid Beta Oxidation (C12:2->C10:1), Peroxisomal
   CoA + H2O + NAD+ + 2,6-Dodecadienoyl Coenzyme A -> 4-cis-decenoyl-CoA + acetyl-CoA + H+ + NADH  (peroxisome)
   Genes: ACAA1 and EHHADH and HSD17B4
   Evidence: PMID 20558530

233. RE1519X, EC 1.3.99.13
   4-cis-decenoyl-CoA + FAD -> 2-trans-4-cis-decadienoyl-CoA + FADH2  (peroxisome)
   Genes: ACOX3 or ACOX1
   Evidence: PMID 10407780, 11356167, 8973539 Closed in the default model.

234. Fatty Acid Beta Oxidation (C10:2->C10:1), Peroxisomal
   2-trans-4-cis-decadienoyl-CoA + H+ + NADPH -> NADP+ + trans-3-decenoyl-CoA  (peroxisome)
   Genes: DECR2
   Evidence: PMID 11514237 Closed in the default model.

235. Fatty Acid Beta Oxidation (C10:1->C10:2), Peroxisomal
   4-cis-decenoyl-CoA + O2 -> 2-trans-4-cis-decadienoyl-CoA + H2O2  (peroxisome)
   Genes: ACOX1
   Evidence: PMID 18536048, 17458872 Closed in the default model.

236. Beta Oxidation of Long Chain Fatty Acid, EC 4.2.1.74
   (6Z,9Z,12Z,15Z,18Z,21Z)-tetracosahexaenoyl-CoA + CoA + H2O + NAD+ + O2 -> (4Z,7Z,10Z,13Z,16Z,19Z)-docosahexaenoyl-CoA + acetyl-CoA + H+ + H2O2 + NADH  (peroxisome)
   Genes: (ACAA1 and HSD17B4 and ACOX1) or (ACAA1 and EHHADH and ACOX1)

237. Beta Oxidation of Long Chain Fatty Acid, EC 4.2.1.74
   (4Z,7Z,10Z,13Z,16Z,19Z)-docosahexaenoyl-CoA + CoA + H2O + NAD+ -> acetyl-CoA + H+ + NADH + (5Z,8Z,11Z,14Z,17Z)-eicosapentaenoyl-CoA  (peroxisome)
   Genes: (ACAA1 and HSD17B4 and ACOX1) or (ACAA1 and EHHADH and ACOX1)

238. Beta Oxidation of Long Chain Fatty Acid, EC 4.2.1.74
   CoA + H2O + hexacosanoyl-CoA + NAD+ + O2 -> acetyl-CoA + H+ + H2O2 + NADH + tetracosanoyl-CoA  (peroxisome)
   Genes: (ACAA1 and HSD17B4 and ACOX1) or (ACAA1 and EHHADH and ACOX1)

239. Beta Oxidation of Long Chain Fatty Acid, EC 4.2.1.74
   2 CoA + 2 H2O + 2 NAD+ + 2 O2 + tetracosanoyl-CoA -> 2 acetyl-CoA + eicosanoyl-CoA + 2 H+ + 2 H2O2 + 2 NADH  (peroxisome)
   Genes: (ACAA1 and HSD17B4 and ACOX1) or (ACAA1 and EHHADH and ACOX1)

240. Beta Oxidation of Long Chain Fatty Acid, EC 4.2.1.74
   CoA + eicosanoyl-CoA + H2O + NAD+ + O2 -> acetyl-CoA + H+ + H2O2 + NADH + stearoyl-CoA  (peroxisome)
   Genes: (ACAA1 and HSD17B4 and ACOX1) or (ACAA1 and EHHADH and ACOX1)

241. Beta Oxidation of Long Chain Fatty Acid, EC 2.3.1.16
   CoA + H2O + NAD+ + O2 + stearoyl-CoA -> acetyl-CoA + H+ + H2O2 + NADH + palmitoyl-CoA  (peroxisome)
   Genes: (ACAA1 and HSD17B4 and ACOX1) or (ACAA1 and EHHADH and ACOX1)

242. Beta Oxidation of Long Chain Fatty Acid, EC 4.2.1.74
   4 CoA + 4 H2O + 4 NAD+ + 4 O2 + palmitoyl-CoA -> 4 acetyl-CoA + 4 H+ + 4 H2O2 + 4 NADH + octanoyl-CoA  (peroxisome)
   Genes: (ACAA1 and HSD17B4 and ACOX1) or (ACAA1 and EHHADH and ACOX1)

243. Palmitoyl Coenzyme A:L-Carnitine O-Palmitoyltransferase, EC 2.3.1.21
   L-carnitine + palmitoyl-CoA <-> CoA + L-palmitoylcarnitine  (peroxisome)
   Genes: CPT1A and CPT2
   Evidence: PMID 1735445, 1988962, 2355017, 6361812, 7892212

244. Fatty Acid Beta Oxidation (C16->C14), Peroxisomal
   CoA + H2O + NAD+ + O2 + palmitoyl-CoA -> acetyl-CoA + H+ + H2O2 + myristoyl-CoA + NADH  (peroxisome)
   Genes: ACAA1 and EHHADH and HSD17B4 and ACOX1
   Evidence: PMID 11411544, 7876265

245. Fatty Acid Beta Oxidation (C14->C12), Peroxisomal
   CoA + H2O + myristoyl-CoA + NAD+ + O2 -> acetyl-CoA + H+ + H2O2 + lauroyl-CoA + NADH  (peroxisome)
   Genes: ACAA1 and EHHADH and HSD17B4 and ACOX1
   Evidence: PMID 11411544

246. Fatty Acid Beta Oxidation (C12->C10), Peroxisomal
   CoA + H2O + lauroyl-CoA + NAD+ + O2 -> acetyl-CoA + decanoyl-CoA + H+ + H2O2 + NADH  (peroxisome)
   Genes: ACAA1 and EHHADH and HSD17B4 and ACOX1
   Evidence: PMID 11411544

247. Fatty Acid Beta Oxidation (C10->C8), Peroxisomal
   CoA + decanoyl-CoA + H2O + NAD+ + O2 -> acetyl-CoA + H+ + H2O2 + NADH + octanoyl-CoA  (peroxisome)
   Genes: ACAA1 and EHHADH and HSD17B4 and ACOX1
   Evidence: PMID 11411544

248. Fatty Acid Beta Oxidation (C24->C22), Peroxisomal
   CoA + H2O + NAD+ + O2 + tetracosanoyl-CoA -> acetyl-CoA + docosanoyl-CoA + H+ + H2O2 + NADH  (peroxisome)
   Genes: ACAA1 and EHHADH and HSD17B4 and ACOX1
   Evidence: PMID 2117919

249. Fatty Acid Beta Oxidation (C22->C20), Peroxisomal
   CoA + docosanoyl-CoA + H2O + NAD+ + O2 -> acetyl-CoA + eicosanoyl-CoA + H+ + H2O2 + NADH  (peroxisome)
   Genes: ACAA1 and EHHADH and HSD17B4 and ACOX1
   Evidence: PMID 11124748

250. Heptadecanoate Transport into the Mitochondria, EC 1.1.1.88
   heptadecanoylcarnitine [cytosol] <-> heptadecanoylcarnitine [mitochondria]
   Genes: SLC25A20
   Evidence: PMID 14598172

251. Lecithin-Cholesterol Acyltransferase, EC 2.3.1.43
   cholesterol + PC-LD pool -> cholesterol-ester pool + 2-lysolecithin pool  (extracellular)
   Genes: LCAT
   Evidence: PMID 11435418, 11966470 Closed in the default model.

252. Transport into the Mitochondria (Carnitine), EC 4.4.1.5
   (6Z,9Z)-octadecadienoylcarnitine [cytosol] <-> (6Z,9Z)-octadecadienoylcarnitine [mitochondria]
   Genes: SLC25A20

253. Transport into the Mitochondria (Carnitine)
   linoleic-carnitine [cytosol] <-> linoleic-carnitine [mitochondria]
   Genes: SLC25A20

254. Transport into the Mitochondria (Carnitine)
   gamma-linolenoylcarnitine [cytosol] <-> gamma-linolenoylcarnitine [mitochondria]
   Genes: SLC25A20

255. Transport into the Cytosol from Peroxisome (Carnitine)
   O-propanoylcarnitine [peroxisome] -> O-propanoylcarnitine [cytosol]
   Evidence: PMID 7654220 Closed in the default model.

256. Transport into the Mitochondria from Cytosol (Carnitine)
   O-propanoylcarnitine [cytosol] <-> O-propanoylcarnitine [mitochondria]
   Genes: SLC25A20
   Evidence: PMID 7654220

257. Pentadecanoate Transport into the Mitochondria, EC 4.2.1.17
   pentadecanoylcarnitine [cytosol] <-> pentadecanoylcarnitine [mitochondria]
   Genes: SLC25A20
   Evidence: PMID 14598172

258. Transport into the Mitochondria (Carnitine), EC 2.4.99.7
   (6Z,9Z,12Z,15Z)-octadecatetraenoylcarnitine [cytosol] <-> (6Z,9Z,12Z,15Z)-octadecatetraenoylcarnitine [mitochondria]
   Genes: SLC25A20

259. Transport into the Mitochondria (Carnitine)
   (9Z,12Z,15Z,18Z,21Z)-tetracosapentaenoylcarnitine [cytosol] <-> (9Z,12Z,15Z,18Z,21Z)-tetracosapentaenoylcarnitine [mitochondria]
   Genes: SLC25A20

260. Transport into the Mitochondria (Carnitine), EC 3.6.1.15
   (6Z,9Z,12Z,15Z,18Z)-tetracosapentaenoylcarnitine [cytosol] <-> (6Z,9Z,12Z,15Z,18Z)-tetracosapentaenoylcarnitine [mitochondria]
   Genes: SLC25A20

261. Transport into the Mitochondria (Carnitine)
   (9Z,12Z,15Z,18Z)-tetracosatetraenoylcarnitine [cytosol] <-> (9Z,12Z,15Z,18Z)-tetracosatetraenoylcarnitine [mitochondria]
   Genes: SLC25A20

262. Transport into the Mitochondria (Carnitine), EC 1.11.1.7
   (5Z,8Z,11Z,14Z,17Z)-eicosapentaenoylcarnitine [cytosol] <-> (5Z,8Z,11Z,14Z,17Z)-eicosapentaenoylcarnitine [mitochondria]
   Genes: SLC25A20

263. Transport into the Mitochondria (Carnitine), EC 2.7.1.28
   tetradecenoylcarnitine(5) [cytosol] <-> tetradecenoylcarnitine(5) [mitochondria]
   Genes: SLC25A20

264. Palmitoyl Coenzyme A:L-Carnitine O-Palmitoyltransferase, EC 2.3.1.21
   L-carnitine + linoleoyl-CoA -> CoA + linoleic-carnitine  (peroxisome)
   Genes: CPT1A and CPT2
   Evidence: PMID 1735445, 1988962, 2355017, 6361812, 7892212

265. Long-Chain-Fatty-Acid---Coa Ligase, EC 6.2.1.3
   ATP + CoA + palmitolate -> AMP + PPi + (2E)-hexadecenoyl-CoA  (endoplasmic reticulum)
   Genes: ACSL4 or ACSL3 or ACSBG2 or SLC27A2 or ACSL1 or ACSL6 or ACSL5
   Evidence: PMID 8584017

266. Long-Chain-Fatty-Acid---Coa Ligase, EC 6.2.1.3
   ATP + CoA + palmitolate -> AMP + PPi + (2E)-hexadecenoyl-CoA  (cytosol)
   Genes: ACSL4 or ACSL3 or ACSBG2 or SLC27A2 or ACSL1 or ACSL6 or ACSL5
   Evidence: PMID 8584017

267. Long-Chain-Fatty-Acid---Coa Ligase, EC 6.2.1.3
   ATP + CoA + 8 H+ + stearidonic acid -> AMP + PPi + stearoyl-CoA  (endoplasmic reticulum)
   Genes: ACSL4 or ACSL3 or ACSBG2 or SLC27A2 or ACSL1 or ACSL6 or ACSL5
   Evidence: PMID 8584017 Closed in the default model.

268. Long-Chain-Fatty-Acid---Coa Ligase, EC 6.2.1.3
   ATP + CoA + linolenate -> AMP + gamma-linolenoyl-CoA + PPi  (endoplasmic reticulum)
   Genes: ACSL4 or ACSL3 or ACSBG2 or SLC27A2 or ACSL1 or ACSL6 or ACSL5
   Evidence: PMID 8584017 Closed in the default model.

269. Long-Chain-Acyl Coenzyme A Dehydrogenase, EC 2.3.1.86
   3-oxooleoyl-CoA + CoA -> acetyl-CoA + palmitoleoyl-CoA  (mitochondria)
   Genes: (HADHB and ACAA2) or (ACAA1 and HADHB)

270. RE1516X, EC 1.3.99.13
   FAD + linoleoyl-CoA -> FADH2 + trans,cis,cis-2,9,12-octadecatrienoyl-CoA  (peroxisome)
   Genes: ACOX3 or ACOX1
   Evidence: PMID 10407780, 11356167, 8973539 Closed in the default model.

271. RE1517X, EC 1.3.99.13
   cis,cis-palmito-7,10-dienoyl-CoA + FAD -> FADH2 + trans,cis,cis-2,7,10-hexadecatrienoyl-CoA  (peroxisome)
   Genes: ACOX3 or ACOX1
   Evidence: PMID 10407780, 11356167, 8973539 Closed in the default model.

272. RE1518X, EC 1.3.99.13
   cis,cis-myristo-5,8-dienoyl-CoA + FAD -> FADH2 + trans-2-cis,cis-5,8-tetradecatrienoyl-CoA  (peroxisome)
   Genes: ACOX3 or ACOX1
   Evidence: PMID 10407780, 11356167, 8973539 Closed in the default model.

273. Long-Chain-Fatty-Acid- Coenzyme A Ligase, EC 6.2.1.3
   ATP + CoA + palmitolate -> AMP + palmitoleoyl-CoA + PPi  (mitochondria)
   Genes: ACSL4 or ACSL3 or ACSL1 or ACSL6 or ACSL5
   Evidence: PMID 10479480, 9784915 Closed in the default model.

274. RE2913X, EC 1.3.99.3
   FAD + palmitoleoyl-CoA -> FADH2 + trans,cis-hexadeca-2,9-dienoyl-CoA  (peroxisome)
   Genes: ACOX3 or ACOX1
   Evidence: PMID 1047780, 11135616, 8973539 Closed in the default model.

275. RE2914X, EC 1.3.99.3
   (7Z)-tetradecenoyl-CoA + FAD -> FADH2 + trans,cis-myristo-2,7-dienoyl-CoA  (peroxisome)
   Genes: ACOX3 or ACOX1
   Evidence: PMID 1047780, 11135616, 8973539 Closed in the default model.

276. Acyl Coenzyme A Oxidase, EC 1.3.3.6
   cis,cis-myristo-5,8-dienoyl-CoA + O2 -> H2O2 + trans-2-cis,cis-5,8-tetradecatrienoyl-CoA  (mitochondria)
   Genes: ACOX1
   Evidence: PMID 10407780, 7775433 Closed in the default model.

277. Dodecenoyl Coenzyme A Isomerase, EC 5.3.3.8
   trans-2-cis,cis-5,8-tetradecatrienoyl-CoA <-> (3E,5Z,8Z)-Tetradecatrienoyl Coenzyme A  (mitochondria)
   Genes: EHHADH or ECI1 or ECI2
   Evidence: PMID 10407780, 7775433

278. RE3000M, EC 2.3.1.16
   (3E,5Z,8Z)-Tetradecatrienoyl Coenzyme A <-> Trans-2-Cis,Cis-4,8-Tetradecatrienoyl Coenzyme A  (mitochondria)
   Genes: ECH1
   Evidence: PMID 10407780, 7775433

279. 2,4-Dienoyl Coenzyme A Reductase (NADPH), EC 1.3.1.34
   H+ + NADPH + Trans-2-Cis,Cis-4,8-Tetradecatrienoyl Coenzyme A <-> NADP+ + Trans-3-Cis-8-Tetradecadienoyl Coenzyme A  (mitochondria)
   Genes: DECR1
   Evidence: PMID 10407780, 7775433

280. Dodecenoyl Coenzyme A Isomerase, EC 5.3.3.8
   Trans-2-Cis-8-Tetradecadienoyl Coenzyme A <-> Trans-3-Cis-8-Tetradecadienoyl Coenzyme A  (mitochondria)
   Genes: EHHADH or ECI1 or ECI2
   Evidence: PMID 10407780, 7775433

281. Enoyl Coenzyme A Hydratase, EC 4.2.1.17
   H2O + Trans-2-Cis-8-Tetradecadienoyl Coenzyme A <-> (3S)-3-Hydroxy-Cis-8-Tetradecenoyl Coenzyme A  (mitochondria)
   Genes: HADHA or EHHADH or ECHS1 or HADHB
   Evidence: PMID 10407780, 7775433

282. 3-Hydroxyacyl Coenzyme A Dehydrogenase, EC 1.1.1.35
   NAD+ + (3S)-3-Hydroxy-Cis-8-Tetradecenoyl Coenzyme A <-> H+ + NADH + 3-Oxo-Cis-8-Tetradecenoyl Coenzyme A  (mitochondria)
   Genes: HSD17B10 or EHHADH or HSD17B4 or HADH
   Evidence: PMID 10407780, 7775433

283. Phytanate- Coenzyme A Ligase, EC 6.2.1.24
   ATP + CoA + phytanic acid <-> AMP + PPi + 3(S)-Phytanoyl Coenzyme A  (peroxisome)
   Genes: SLC27A2
   Evidence: PMID 11356164

284. Phytanoyl Coenzyme A Dioxygenase, EC 1.14.11.18
   AKG + O2 + 3(S)-Phytanoyl Coenzyme A -> CO2 + succinate + 3(S)-2-Hydroxyphytanoyl Coenzyme A  (peroxisome)
   Genes: PHYH
   Evidence: PMID 8954107

285. RE3072X, EC 1.2.1.3
   3(S)-2-Hydroxyphytanoyl Coenzyme A <-> 2(S)-pristanal + formyl-CoA  (peroxisome)
   Genes: HACL1
   Evidence: PMID 10468558

286. Long-Chain-Aldehyde Dehydrogenase, EC 1.2.1.48
   2(S)-pristanal + H2O + NAD+ <-> 2 H+ + NADH + pristanic acid  (peroxisome)
   Evidence: PMID 11356164, 9662422

287. Long-Chain-Fatty-Acid- Coenzyme A Ligase, EC 6.2.1.3
   ATP + CoA + pristanic acid -> (2S)-pristanoyl-CoA + AMP + PPi  (peroxisome)
   Genes: ACSL4 or ACSL3 or SLC27A2 or ACSL1 or ACSL6 or ACSL5
   Evidence: PMID 11060359, 11356164 Closed in the default model.

288. Fatty Acid Activation (C15), Peroxisomal
   ATP + CoA + pristanic acid -> AMP + PPi + Pristanoyl Coenzyme A  (peroxisome)
   Genes: SLC27A2
   Evidence: PMID 11591435, 10198260

289. Peroxisomal Lumped Long Chain Fatty Acid Oxidation, EC 3.1.4.17
   3 CoA + 3 H2O + 3 NAD+ + 2 O2 + Pristanoyl Coenzyme A -> acetyl-CoA + 5 H+ + 2 H2O2 + 3 NADH + 2 propanoyl-CoA + 4,8-Dimethylnonanoyl Coenzyme A  (peroxisome)
   Genes: ACAA1 and ACOX3 and EHHADH and HSD17B4
   Evidence: PMID 11591435, 12814641, 15599942, 1679347, 7487879, 8188243

290. Carnitine Dimethyl Nonanoyl Transferase, Revsible, Peroxisomal, EC 2.3.1.7
   L-carnitine + 4,8-Dimethylnonanoyl Coenzyme A <-> CoA + 4,8-dimethylnonanoylcarnitine  (peroxisome)
   Genes: CROT or CRAT
   Evidence: PMID 15464416, 7829107

291. Peroxisomal Acyl Coenzyme A Thioesterase
   H2O + Pristanoyl Coenzyme A -> CoA + H+ + pristanic acid  (peroxisome)
   Genes: ACOT2
   Evidence: PMID 10944470

292. Fatty Acid Beta Oxidation (C15Br->C13Br), Peroxisomal
   CoA + H2O + NAD+ + O2 + Pristanoyl Coenzyme A -> 4,8,12-trimethyltridecanoyl-CoA + H+ + H2O2 + NADH + propanoyl-CoA  (peroxisome)
   Genes: ACAA1 and ACOX3 and EHHADH and HSD17B4
   Evidence: PMID 11591435

293. Fatty Acid Beta Oxidation (C13Br->C11Br), Peroxisomal
   4,8,12-trimethyltridecanoyl-CoA + CoA + H2O + NAD+ + O2 -> acetyl-CoA + H+ + H2O2 + NADH + 2,6,10-Trimethyl Undecanoyl Coenzyme A  (peroxisome)
   Genes: ACAA1 and ACOX3 and EHHADH and HSD17B4
   Evidence: PMID 11591435

294. Fatty Acid Beta Oxidation (C11Br->C9Br), Peroxisomal
   CoA + H2O + NAD+ + O2 + 2,6,10-Trimethyl Undecanoyl Coenzyme A -> H+ + H2O2 + NADH + propanoyl-CoA + 4,8-Dimethylnonanoyl Coenzyme A  (peroxisome)
   Genes: ACAA1 and ACOX3 and EHHADH and HSD17B4
   Evidence: PMID 11591435

295. RE3110R, EC 3.3.2.9
   (6Z,9Z,12Z,15Z)-octadecatetraenoyl-CoA + H+ + malonyl-CoA -> CO2 + CoA + 3-keto-eicosa-8,11,14,17-all-cis-tetraenoyl-CoA  (endoplasmic reticulum)
   Genes: ELOVL5 or ELOVL1 or ELOVL6 or ELOVL2
   Evidence: PMID 10970790

296. RE3112R, EC 3.1.3.59
   H+ + NADPH + 3-keto-eicosa-8,11,14,17-all-cis-tetraenoyl-CoA <-> NADP+ + 3(S)-hydroxy-all-cis-8,11,14,17-eicosatetraenoyl-CoA  (endoplasmic reticulum)
   Genes: ELOVL1
   Evidence: PMID 10970790

297. RE3113R
   3(S)-hydroxy-all-cis-8,11,14,17-eicosatetraenoyl-CoA <-> H2O + eicosa-(2E,8Z,11Z,14Z,17Z)-pentaenoyl-CoA  (endoplasmic reticulum)
   Genes: ELOVL1
   Evidence: PMID 10970790

298. RE3106R
   H+ + NADPH + eicosa-(2E,8Z,11Z,14Z,17Z)-pentaenoyl-CoA <-> (8Z,11Z,14Z,17Z)-eicosatetraenoyl-CoA + NADP+  (endoplasmic reticulum)
   Genes: ELOVL1
   Evidence: PMID 10970790

299. RE3170R
   (8Z,11Z,14Z,17Z)-eicosatetraenoyl-CoA + H+ + malonyl-CoA -> CO2 + CoA + 3-oxo-docosa-10,13,16,19-all-cis-tetraenoyl-CoA  (endoplasmic reticulum)
   Genes: ELOVL5 or ELOVL1 or ELOVL6 or ELOVL2
   Evidence: PMID 10970790

300. RE3171R, EC 6.2.1.3
   H+ + NADPH + 3-oxo-docosa-10,13,16,19-all-cis-tetraenoyl-CoA <-> NADP+ + 3(S)-hydroxy-docosa-10,13,16,19-all-cis-tetraenoyl-CoA  (endoplasmic reticulum)
   Genes: ELOVL1
   Evidence: PMID 10970790

301. RE3172R
   3(S)-hydroxy-docosa-10,13,16,19-all-cis-tetraenoyl-CoA <-> H2O + trans,cis,cis,cis,cis-2,10,13,16,19-docosapentaenoyl-CoA  (endoplasmic reticulum)
   Genes: ELOVL1
   Evidence: PMID 10970790

302. RE3169R, EC 1.1.1.35
   H+ + NADPH + trans,cis,cis,cis,cis-2,10,13,16,19-docosapentaenoyl-CoA <-> 10,13,16,19-docosatetraenoyl-CoA + NADP+  (endoplasmic reticulum)
   Genes: ELOVL1
   Evidence: PMID 10970790

303. RE3174R
   10,13,16,19-docosatetraenoyl-CoA + H+ + malonyl-CoA -> CO2 + CoA + 3-oxo-tetracosa-12,15,18,21-all-cis-tetraenoyl-CoA  (endoplasmic reticulum)
   Genes: ELOVL5 or ELOVL1 or ELOVL6 or ELOVL2
   Evidence: PMID 10970790

304. RE3175R
   H+ + NADPH + 3-oxo-tetracosa-12,15,18,21-all-cis-tetraenoyl-CoA <-> NADP+ + 3(S)-hydroxy-tetracosa-12,15,18,21-all-cis-tetraenoyl-CoA  (endoplasmic reticulum)
   Genes: ELOVL1
   Evidence: PMID 10970790

305. RE3176R
   3(S)-hydroxy-tetracosa-12,15,18,21-all-cis-tetraenoyl-CoA <-> H2O + trans,cis,cis,cis,cis-2,12,15,18,21-tetracosapentaenoyl-CoA  (endoplasmic reticulum)
   Genes: ELOVL1
   Evidence: PMID 10970790

306. RE3173R
   H+ + NADPH + trans,cis,cis,cis,cis-2,12,15,18,21-tetracosapentaenoyl-CoA <-> 12,15,18,21-tetracosatetraenoyl-CoA + NADP+  (endoplasmic reticulum)
   Genes: ELOVL1
   Evidence: PMID 10970790

Subsystem: Fatty acid oxidation